L-proline biosynthesis III in Bacteroides caccae
Subsystem of Generated by homology with MetaCyc database (JunGeng/Microbiota-D3), a genome-scale metabolic model of Bacteroides caccae. It holds 3 reactions and 3 genes.

reaction | equation | compartment | EC | gene rule | PMID
glutamate 5-kinase;gamma-glutamyl kinase | ATP + L-glutamate -> ADP + gamma-L-glutamyl 5-phosphate | system | 2.7.2.11 | WP_005678998.1 | -
glutamate-5-semialdehyde dehydrogenase;gamma-glutamyl phosphate reductase | gamma-L-glutamyl 5-phosphate + NADPH + H+ -> L-glutamate-5-semialdehyde + NADP+ + phosphate | system | 1.2.1.41 | WP_005678997.1 | -
pyrroline-5-carboxylate reductase;PCA reductase | (S)-1-pyrroline-5-carboxylate + NADH-P-OR-NOP + 2 H+ -> NAD(P)+ + L-proline | system | 1.5.1.2 | WP_005679049.1 | -